One subsystem of MAG4 (Sahak212/metabolic_models), a genome-scale metabolic model of an organism or community that the file does not name: 6 reactions and 5 genes.

reaction | equation | compartment | EC | gene rule | PMID
4-Coumarate:CoA ligase (AMP-forming) | ATP + CoA + 4-Coumarate -> PPi + H+ + AMP + 4-Coumaroyl-CoA | cytosol | 6.2.1.12 | contig_4_25535_27625 | -
Caffeate:CoA ligase (AMP-forming) | ATP + CoA + Caffeate -> PPi + H+ + AMP + Caffeoyl-CoA | cytosol | 6.2.1.12 | contig_4_25535_27625 | -
Ferulate:CoA ligase (AMP-forming) | ATP + CoA + Ferulate -> PPi + H+ + AMP + Feruloyl-CoA | cytosol | 6.2.1.34 | contig_1_38760_37165 or contig_2_708252_709658 or contig_2_866270_867724 or contig_3_343738_345120 or contig_4_25535_27625 | -
Sinapate:CoA ligase (AMP-forming) | ATP + CoA + Sinapate -> PPi + H+ + AMP + Sinapoyl-CoA | cytosol | 6.2.1.12 | contig_4_25535_27625 | -
trans-Cinnamate:CoA ligase (AMP-forming) | ATP + CoA + (E)-Cinnamate -> PPi + H+ + AMP + Cinnamoyl-CoA | cytosol | 6.2.1.12 | contig_4_25535_27625 | -
4-coumarate:CoA ligase (AMP-forming) | ATP + CoA + 5-Hydroxyferulate -> PPi + AMP + 5-Hydroxyferuloyl-CoA | cytosol | 6.2.1.12 | contig_4_25535_27625 | -

Subsystem: chlorogenic acid biosynthesis II